Cardiolipin Biosynthesis CL(18:2(9Z,12Z)/16:0/18:4(6Z,9Z,12Z,15Z)/20:2(11Z,14Z)) (SMP0216916)

Organism: Homo sapiens
Category: Metabolite Pathway / Metabolic

Description:
Cardiolipin (CL) is an important component of the inner mitochondrial membrane where it constitutes about 20% of the total lipid composition. It is essential for the optimal function of numerous enzymes that are involved in mitochondrial energy metabolism (Wikipedia). Cardiolipin biosynthesis occurs mainly in the mitochondria, but there also exists an alternative synthesis route for CDP-diacylglycerol that takes place in the endoplasmic reticulum. This second route may supplement this pathway. All membrane-localized enzymes are coloured dark green in the image. First, dihydroxyacetone phosphate (or glycerone phosphate) from glycolysis is used by the cytosolic enzyme glycerol-3-phosphate dehydrogenase [NAD(+)] to synthesize sn-glycerol 3-phosphate. Second, the mitochondrial outer membrane enzyme glycerol-3-phosphate acyltransferase esterifies an acyl-group to the sn-1 position of sn-glycerol 3-phosphate to form 1-acyl-sn-glycerol 3-phosphate (lysophosphatidic acid or LPA). Third, the enzyme 1-acyl-sn-glycerol-3-phosphate acyltransferase converts LPA into phosphatidic acid (PA or 1,2-diacyl-sn-glycerol 3-phosphate) by esterifying an acyl-group to the sn-2 position of the glycerol backbone. PA is then transferred to the inner mitochondrial membrane to continue cardiolipin synthesis. Fourth, magnesium-dependent phosphatidate cytidylyltransferase catalyzes the conversion of PA into CDP-diacylglycerol. Fifth, CDP-diacylglycerol--glycerol-3-phosphate 3-phosphatidyltransferase synthesizes phosphatidylglycerophosphate (PGP). Sixth, phosphatidylglycerophosphatase and protein-tyrosine phosphatase dephosphorylates PGP to form phosphatidylglycerol (PG). Last, cardiolipin synthase catalyzes the synthesis of cardiolipin by transferring a phosphatidyl group from a second CDP-diacylglycerol to PG. It requires a divalent metal cation cofactor.

References:
PMID 16678169, PMID 21173190, PMID 22409430, PMID 18238778, PMID 16460752, PMID 24549054, PMID 7772607, PMID 14702039, PMID 17974005